One subsystem of Ruminococcus (TobyL98/RP2_gutFBA), a genome-scale metabolic model of Mediterraneibacter gnavus ATCC 29149: 7 reactions and 15 genes.

1. Galactitol-1-phosphate dehydrogenase, EC 1.1.1.251, 1.1.1.
   NAD+ + Galactitol 1-phosphate <-> H+ + NADH + D-Tagatose 6-phosphate  (cytosol)
   Genes: 411470.6.peg.914

2. b-galactosidase, EC 3.2.1.108, 3.2.1.23
   H2O + Lactose -> D-glucose + D-Galactose  (cytosol)
   Genes: (411470.6.peg.1 and 411470.6.peg.3276) or (411470.6.peg.1425 and 411470.6.peg.1426 and 411470.6.peg.1427) or (411470.6.peg.1574 and 411470.6.peg.837) or 411470.6.peg.2276 or 411470.6.peg.707

3. galactokinase
   ATP + D-Galactose -> H+ + ADP + (2R,3R,4S,5R,6R)-3,4,5-trihydroxy-6-(hydroxymethyl)oxan-2-yl phosphate  (cytosol)
   Genes: 411470.6.peg.326

4. galactose-1-phosphate uridylyltransferase, EC 2.7.7.10, 2.7.7.64
   H+ + UTP + (2R,3R,4S,5R,6R)-3,4,5-trihydroxy-6-(hydroxymethyl)oxan-2-yl phosphate <-> Diphosphate + UDP-D-galactose(2-)  (cytosol)
   Genes: 411470.6.peg.327

5. UDPglucose 4-epimerase, EC 5.1.3.2
   UDPglucose <-> UDP-D-galactose(2-)  (cytosol)
   Genes: 411470.6.peg.1608 or 411470.6.peg.1743

6. UDPglucose--hexose-1-phosphate uridylyltransferase, EC 2.7.7.12
   UDPglucose + (2R,3R,4S,5R,6R)-3,4,5-trihydroxy-6-(hydroxymethyl)oxan-2-yl phosphate <-> D-Glucose 1-phosphate + UDP-D-galactose(2-)  (cytosol)

7. Tagatose-bisphosphate aldolase, EC 4.1.2.40
   D-Tagatose 1,6-biphosphate <-> Glyceraldehyde 3-phosphate + Dihydroxyacetone phosphate  (cytosol)
   Genes: 411470.6.peg.911

Subsystem: Galactose metabolism